Heme synthesis in Eubacterium rectale ERR2221160
Subsystem of AGORA2 Eubacterium rectale ERR2221160, a genome-scale metabolic model of Eubacterium rectale ERR2221160, version 2.01. It holds 7 reactions and 3 genes.

reaction | equation | compartment | EC | gene rule | PMID
Ferrochelatase, Cytosol | Fe2+ + Protoporphyrin → 2 H+ + Protoheme | cytosol | - | - | -
glutamate-1-semialdehyde aminotransferase | L-Glutamate 1-semialdehyde ⇌ 5-Amino-4-oxopentanoate | cytosol | 5.4.3.8 | - | -
Porphobilinogen Synthase | 2 5-Amino-4-oxopentanoate → 2 H2O + H+ + Porphobilinogen | cytosol | 4.2.1.24 | - | -
Hydroxymethylbilane Synthase | H2O + 4 Porphobilinogen → Hydroxymethylbilane + 4 Ammonium | cytosol | 2.5.1.61, 4.3.1.8 | ERR2221160.contigs.RAST.CDS.1398 | -
Uroporphyrinogen-Iii Synthase | Hydroxymethylbilane → H2O + Uroporphyrinogen III | cytosol | 4.2.1.75 | ERR2221160.contigs.RAST.CDS.1399 | -
Uroporphyrinogen Decarboxylase (Uroporphyrinogen Iii) | 4 H+ + Uroporphyrinogen III → 4 CO2 + Coproporphyrinogen III | cytosol | 4.1.1.37 | - | -
Coproporphyrinogen Oxidase (O2 Required) | Coproporphyrinogen III + 2 H+ + O2 → 2 CO2 + 2 H2O + Protoporphyrinogen IX | cytosol | 1.3.3.3 | ERR2221160.contigs.RAST.CDS.1741 | -

Genes: ERR2221160.contigs.RAST.CDS.1741, ERR2221160.contigs.RAST.CDS.1398, ERR2221160.contigs.RAST.CDS.1399